Lipopolysaccharide biosynthesis in Escherichia coli KTE189
Subsystem of AGORA2 Escherichia coli KTE189, a genome-scale metabolic model of Escherichia coli KTE189, version 2.01. It holds 30 reactions and 34 genes.

- D-Arabinose 5-phosphate + H2O + Phosphoenolpyruvate ⇌ 3-Deoxy-D-manno-octulosonate 8-phosphate + phosphate in the cytosol. 3-deoxy-D-manno-octulosonic-acid 8-phosphate synthease, reversible (EC 2.5.1.55), encoded by A13O_RS12660.
- H2O + 3-Deoxy-D-manno-octulosonate 8-phosphate → 3-Deoxy-D-manno-2-octulosonate + phosphate in the cytosol. 3-deoxy-manno-octulosonate-8-phosphatase (EC 3.1.3.45), encoded by A13O_RS03035.
- CTP + 3-Deoxy-D-manno-2-octulosonate → CMP-3-deoxy-D-manno-octulosonate + Diphosphate in the cytosol. 3-deoxy-manno-octulosonate cytidylyltransferase (EC 2.7.7.38), encoded by (WP_000011612.1 or A13O_RS14760) or (WP_000922441.1 or A13O_RS21930 or A13O_RS11965).
- CMP-3-deoxy-D-manno-octulosonate + KDO-lipid IV(A) ⇌ CMP + H+ + KDO(2)-lipid IV(A) in the cytosol. 3-deoxy-D-manno-octulosonic acid transferase (EC 2.4.99.13), no gene assigned.
- Dodecanoyl-ACP (n-C12:0ACP) + KDO(2)-lipid IV(A) → acyl carrier protein + KDO(2)-lipid IV(A) with laurate in the cytosol. Endotoxin Synthesis (lauroyl transferase) (EC 2.3.1.-), encoded by A13O_RS07135 or A13O_RS13705 or A13O_RS10090 or WP_001295958.1.
- KDO(2)-lipid IV(A) with laurate + Myristoyl-ACP (n-C14:0ACP) → acyl carrier protein + KDO(2)-lipid (A) in the cytosol. Endotoxin Synthesis (myristoyl transferase) (EC 2.3.1.-), encoded by WP_001296141.1.
- ADP-L-glycero-D-manno-heptose + KDO(2)-lipid (A) → ADP + H+ + heptosyl-kdo2-lipidA in the cytosol. heptosyltransferase I (LPS core synthesis) (EC 2.4.1.-), encoded by A13O_RS00885.
- ADP-L-glycero-D-manno-heptose + heptosyl-kdo2-lipidA → ADP + H+ + heptosyl-heptosyl-kdo2-lipidA in the cytosol. heptosyltransferase II (LPS core synthesis) (EC 2.4.1.-), encoded by A13O_RS00890.
- ATP + heptosyl-heptosyl-kdo2-lipidA → ADP + H+ + phospho-heptosyl-heptosyl-kdo2-lipidA in the cytosol. LPS heptose kinase I (LPS core synthesis) (EC 2.7.1.166), encoded by A13O_RS00850.
- ADP-L-glycero-D-manno-heptose + phospho-heptosyl-heptosyl-kdo2-lipidA → ADP + H+ + heptosyl-phospho-heptosyl-heptosyl-kdo2-lipidA in the cytosol. heptosyltransferase III (LPS core synthesis) (EC 2.4.1.-), encoded by A13O_RS00840.
- ATP + heptosyl-phospho-heptosyl-heptosyl-kdo2-lipidA → ADP + H+ + phospho-heptosyl-phospho-heptosyl-heptosyl-kdo2-lipidA in the cytosol. LPS heptose kinase II (LPS core synthesis) (EC 2.7.1.167), encoded by A13O_RS00865.
- CMP-3-deoxy-D-manno-octulosonate + phospho-heptosyl-phospho-heptosyl-heptosyl-kdo2-lipidA → CMP + H+ + kdo-phospho-heptosyl-phospho-heptosyl-heptosyl-kdo2-lipidA in the cytosol. 3-deoxy-D-manno-octulosonic acid transferase III (LPS core biosynthesis) (EC 2.4.99.12), no gene assigned.
- dTDP-L-rhamnose + kdo-phospho-heptosyl-phospho-heptosyl-heptosyl-kdo2-lipidA → dTDP + H+ + inner core oligosaccharide lipid A (E coli) in the cytosol. rhamnosyltransferase I (LPS core biosynthesis) (EC 2.4.1.-), no gene assigned.
- inner core oligosaccharide lipid A (E coli) + UDPglucose → glucosyl-inner core oligosaccharide lipid A + H+ + UDP in the cytosol. glucosyltransferase I (LPS core synthesis) (EC 2.4.1.-), encoded by A13O_RS00845.
- glucosyl-inner core oligosaccharide lipid A + UDPglucose → galactosyl-glucosyl-inner core oligosaccharide lipid A + H+ + UDP in the cytosol. galactosyltransferase I (LPS core synthesis) (EC 2.4.1.-), no gene assigned.
- galactosyl-glucosyl-inner core oligosaccharide lipid A + UDPglucose → glucosyl-galactosyl-glucosyl-inner core oligosaccharide lipid A + H+ + UDP in the cytosol. glucosyltransferase II (LPS core synthesis) (EC 2.4.1.-), no gene assigned.
- glucosyl-galactosyl-glucosyl-inner core oligosaccharide lipid A + UDPglucose → glucosyl-glucosyl-galactosyl-glucosyl-inner core oligosaccharide lipid A + H+ + UDP in the cytosol. glucosyltransferase III (LPS core synthesis) (EC 2.4.1.-), encoded by A13O_RS00870.
- ADP-L-glycero-D-manno-heptose + glucosyl-glucosyl-galactosyl-glucosyl-inner core oligosaccharide lipid A → ADP + core oligosaccharide lipid A + H+ in the cytosol. heptosyltransferase IV (LPS core synthesis) (EC 2.4.1.56), no gene assigned.
- CMP-3-deoxy-D-manno-octulosonate + 2,3,23-Tetrakis(beta-hydroxymyristoyl)-D-glucosaminyl-1,6-beta-D-glucosamine 1,4-bisphosphate → CMP + H+ + KDO-lipid IV(A) in the cytosol. 3-deoxy-D-manno-octulosonic acid transferase (EC 2.4.99.12), no gene assigned.
- Sedoheptulose 7-phosphate ⇌ D-Glycero-D-manno-heptose 7-phosphate in the cytosol. sedoheptulose 7-phosphate isomerase (reversible) (EC 5.3.1.-), no gene assigned.
- ATP + D-Glycero-D-manno-heptose 7-phosphate → ADP + D-Glycero-D-manno-heptose 1,7-bisphosphate + H+ in the cytosol. D-glycero-D-manno-heptose 7-phosphate kinase (EC 2.7.1.167, 2.7.7.70), no gene assigned.
- D-Glycero-D-manno-heptose 1,7-bisphosphate + H2O → D-Glycero-D-manno-heptose 1-phosphate + phosphate in the cytosol. D-glycero-D-manno-heptose 1,7-bisphosphate phosphatase (EC 3.1.3.82, 3.1.3.83), encoded by A13O_RS21800 or WP_001535405.1.
- ATP + D-Glycero-D-manno-heptose 1-phosphate + H+ → ADP-D-glycero-D-manno-heptose + Diphosphate in the cytosol. D-glycero-D-manno-hepose 1-phosphate adenyltransferase (EC 2.7.1.167, 2.7.7.70), no gene assigned.
- ADP-D-glycero-D-manno-heptose → ADP-L-glycero-D-manno-heptose in the cytosol. ADP-D-glycero-D-manno-heptose epimerase (EC 5.1.3.20), encoded by A13O_RS00895 or WP_001534819.1.
- dTDP-4-dehydro-6-deoxy-L-mannose(2-) + H+ + NADPH ⇌ dTDP-L-rhamnose + NADP+ in the cytosol. dTDP-4-dehydrorhamnose reductase, reversible (EC 1.1.1.133), encoded by (A13O_RS04330 or A13O_RS08745) or (A13O_RS08745 or A13O_RS04330).
- H2O + UDP-3-O-(3-hydroxytetradecanoyl)-N-acetylglucosamine → Acetate + UDP-3-O-(3-hydroxytetradecanoyl)-D-glucosamine in the cytosol. UDP-3-O-acetylglucosamine deacetylase (EC 3.5.1.108), encoded by A13O_RS22330 or WP_000595482.1.
- (R)-3-Hydroxytetradecanoyl-[acyl-carrier protein] + UDP-3-O-(3-hydroxytetradecanoyl)-D-glucosamine → acyl carrier protein + H+ + UDP-2,3-bis(3-hydroxytetradecanoyl)glucosamine in the cytosol. UDP-3-O-(3-hydroxymyristoyl)glucosamine acyltransferase (EC 2.3.1.191), encoded by A13O_RS21910.
- 2,3-Bis(3-hydroxytetradecanoyl)-beta-D-glucosaminyl 1-phosphate + UDP-2,3-bis(3-hydroxytetradecanoyl)glucosamine → H+ + Lipid A Disaccharide + UDP in the cytosol. Lipid A disaccaride synthase (EC 2.4.1.182), encoded by WP_000139678.1 or A13O_RS21895.
- ATP + Lipid A Disaccharide → ADP + H+ + 2,3,23-Tetrakis(beta-hydroxymyristoyl)-D-glucosaminyl-1,6-beta-D-glucosamine 1,4-bisphosphate in the cytosol. Tetraacyldisaccharide 4kinase (EC 2.7.1.130), encoded by A13O_RS14775 or WP_000570512.1.
- H2O + UDP-2,3-bis(3-hydroxytetradecanoyl)glucosamine → 2 H+ + 2,3-Bis(3-hydroxytetradecanoyl)-beta-D-glucosaminyl 1-phosphate + UMP in the cytosol. UDP-sugar hydrolase (EC 3.6.1.45), encoded by A13O_RS16995 or WP_001468434.1.